Lipopolysaccharide biosynthesis in Escherichia coli 2850750
Subsystem of AGORA2 Escherichia coli 2850750, a genome-scale metabolic model of Escherichia coli 2850750, version 2.01. It holds 31 reactions and 33 genes.

1. Glucosyltransferase IV, reversible, EC 2.4.1.-
   hydrogenphosphate + Sucrose <-> D-Fructose + D-Glucose 1-phosphate  (cytosol)
   Genes: WP_000810500.1

2. 3-deoxy-D-manno-octulosonic-acid 8-phosphate synthease, reversible, EC 2.5.1.55
   D-Arabinose 5-phosphate + Water + Phosphoenolpyruvate <-> 3-Deoxy-D-manno-octulosonate 8-phosphate + hydrogenphosphate  (cytosol)
   Genes: EC2850750_RS08025

3. 3-deoxy-manno-octulosonate-8-phosphatase, EC 3.1.3.45
   Water + 3-Deoxy-D-manno-octulosonate 8-phosphate -> 3-Deoxy-D-manno-2-octulosonate + hydrogenphosphate  (cytosol)
   Genes: EC2850750_RS19580

4. 3-deoxy-manno-octulosonate cytidylyltransferase, EC 2.7.7.38
   CTP + 3-Deoxy-D-manno-2-octulosonate -> CMP-3-deoxy-D-manno-octulosonate + Diphosphate  (cytosol)
   Genes: (WP_000011596.1 or EC2850750_RS06240) or (EC2850750_RS09590 or EC2850750_RS01945 or WP_000922446.1)

5. 3-deoxy-D-manno-octulosonic acid transferase, EC 2.4.99.13
   CMP-3-deoxy-D-manno-octulosonate + KDO-lipid IV(A) <-> CMP + proton + KDO(2)-lipid IV(A)  (cytosol)

6. Endotoxin Synthesis (lauroyl transferase), EC 2.3.1.-
   Dodecanoyl-ACP (n-C12:0ACP) + KDO(2)-lipid IV(A) -> acyl carrier protein + KDO(2)-lipid IV(A) with laurate  (cytosol)
   Genes: EC2850750_RS11995 or EC2850750_RS06965 or EC2850750_RS14470 or WP_001714044.1

7. Endotoxin Synthesis (myristoyl transferase), EC 2.3.1.-
   KDO(2)-lipid IV(A) with laurate + Myristoyl-ACP (n-C14:0ACP) -> acyl carrier protein + KDO(2)-lipid (A)  (cytosol)
   Genes: WP_001387989.1

8. heptosyltransferase I (LPS core synthesis), EC 2.4.1.-
   ADP-L-glycero-D-manno-heptose + KDO(2)-lipid (A) -> ADP + proton + heptosyl-kdo2-lipidA  (cytosol)
   Genes: EC2850750_RS21665

9. heptosyltransferase II (LPS core synthesis), EC 2.4.1.-
   ADP-L-glycero-D-manno-heptose + heptosyl-kdo2-lipidA -> ADP + proton + heptosyl-heptosyl-kdo2-lipidA  (cytosol)
   Genes: EC2850750_RS21660

10. LPS heptose kinase I (LPS core synthesis), EC 2.7.1.166
   ATP + heptosyl-heptosyl-kdo2-lipidA -> ADP + proton + phospho-heptosyl-heptosyl-kdo2-lipidA  (cytosol)
   Genes: EC2850750_RS21700

11. heptosyltransferase III (LPS core synthesis), EC 2.4.1.-
   ADP-L-glycero-D-manno-heptose + phospho-heptosyl-heptosyl-kdo2-lipidA -> ADP + proton + heptosyl-phospho-heptosyl-heptosyl-kdo2-lipidA  (cytosol)
   Genes: EC2850750_RS21710

12. LPS heptose kinase II (LPS core synthesis), EC 2.7.1.167
   ATP + heptosyl-phospho-heptosyl-heptosyl-kdo2-lipidA -> ADP + proton + phospho-heptosyl-phospho-heptosyl-heptosyl-kdo2-lipidA  (cytosol)
   Genes: EC2850750_RS21685

13. 3-deoxy-D-manno-octulosonic acid transferase III (LPS core biosynthesis), EC 2.4.99.12
   CMP-3-deoxy-D-manno-octulosonate + phospho-heptosyl-phospho-heptosyl-heptosyl-kdo2-lipidA -> CMP + proton + kdo-phospho-heptosyl-phospho-heptosyl-heptosyl-kdo2-lipidA  (cytosol)

14. rhamnosyltransferase I (LPS core biosynthesis), EC 2.4.1.-
   dTDP-L-rhamnose + kdo-phospho-heptosyl-phospho-heptosyl-heptosyl-kdo2-lipidA -> dTDP + proton + inner core oligosaccharide lipid A (E coli)  (cytosol)

15. glucosyltransferase I (LPS core synthesis), EC 2.4.1.-
   inner core oligosaccharide lipid A (E coli) + UDPglucose -> glucosyl-inner core oligosaccharide lipid A + proton + UDP  (cytosol)
   Genes: EC2850750_RS21705

16. galactosyltransferase I (LPS core synthesis), EC 2.4.1.-
   glucosyl-inner core oligosaccharide lipid A + UDPglucose -> galactosyl-glucosyl-inner core oligosaccharide lipid A + proton + UDP  (cytosol)

17. glucosyltransferase II (LPS core synthesis), EC 2.4.1.-
   galactosyl-glucosyl-inner core oligosaccharide lipid A + UDPglucose -> glucosyl-galactosyl-glucosyl-inner core oligosaccharide lipid A + proton + UDP  (cytosol)

18. glucosyltransferase III (LPS core synthesis), EC 2.4.1.-
   glucosyl-galactosyl-glucosyl-inner core oligosaccharide lipid A + UDPglucose -> glucosyl-glucosyl-galactosyl-glucosyl-inner core oligosaccharide lipid A + proton + UDP  (cytosol)
   Genes: EC2850750_RS21680

19. heptosyltransferase IV (LPS core synthesis), EC 2.4.1.56
   ADP-L-glycero-D-manno-heptose + glucosyl-glucosyl-galactosyl-glucosyl-inner core oligosaccharide lipid A -> ADP + core oligosaccharide lipid A + proton  (cytosol)

20. 3-deoxy-D-manno-octulosonic acid transferase, EC 2.4.99.12
   CMP-3-deoxy-D-manno-octulosonate + 2,3,23-Tetrakis(beta-hydroxymyristoyl)-D-glucosaminyl-1,6-beta-D-glucosamine 1,4-bisphosphate -> CMP + proton + KDO-lipid IV(A)  (cytosol)

21. sedoheptulose 7-phosphate isomerase (reversible), EC 5.3.1.-
   Sedoheptulose 7-phosphate <-> D-Glycero-D-manno-heptose 7-phosphate  (cytosol)

22. D-glycero-D-manno-heptose 7-phosphate kinase, EC 2.7.1.167, 2.7.7.70
   ATP + D-Glycero-D-manno-heptose 7-phosphate -> ADP + D-Glycero-D-manno-heptose 1,7-bisphosphate + proton  (cytosol)

23. D-glycero-D-manno-heptose 1,7-bisphosphate phosphatase, EC 3.1.3.82, 3.1.3.83
   D-Glycero-D-manno-heptose 1,7-bisphosphate + Water -> D-Glycero-D-manno-heptose 1-phosphate + hydrogenphosphate  (cytosol)
   Genes: EC2850750_RS02085 or WP_001388000.1

24. D-glycero-D-manno-hepose 1-phosphate adenyltransferase, EC 2.7.1.167, 2.7.7.70
   ATP + D-Glycero-D-manno-heptose 1-phosphate + proton -> ADP-D-glycero-D-manno-heptose + Diphosphate  (cytosol)

25. ADP-D-glycero-D-manno-heptose epimerase, EC 5.1.3.20
   ADP-D-glycero-D-manno-heptose -> ADP-L-glycero-D-manno-heptose  (cytosol)
   Genes: EC2850750_RS21655 or WP_001708341.1

26. dTDP-4-dehydrorhamnose reductase, reversible, EC 1.1.1.133
   dTDP-4-dehydro-6-deoxy-L-mannose(2-) + proton + Nicotinamide adenine dinucleotide phosphate - reduced <-> dTDP-L-rhamnose + Nicotinamide adenine dinucleotide phosphate  (cytosol)

27. UDP-3-O-acetylglucosamine deacetylase, EC 3.5.1.108
   Water + UDP-3-O-(3-hydroxytetradecanoyl)-N-acetylglucosamine -> Acetate + UDP-3-O-(3-hydroxytetradecanoyl)-D-glucosamine  (cytosol)
   Genes: WP_000595482.1 or EC2850750_RS01555

28. UDP-3-O-(3-hydroxymyristoyl)glucosamine acyltransferase, EC 2.3.1.191
   (R)-3-Hydroxytetradecanoyl-[acyl-carrier protein] + UDP-3-O-(3-hydroxytetradecanoyl)-D-glucosamine -> acyl carrier protein + proton + UDP-2,3-bis(3-hydroxytetradecanoyl)glucosamine  (cytosol)
   Genes: EC2850750_RS01965

29. Lipid A disaccaride synthase, EC 2.4.1.182
   2,3-Bis(3-hydroxytetradecanoyl)-beta-D-glucosaminyl 1-phosphate + UDP-2,3-bis(3-hydroxytetradecanoyl)glucosamine -> proton + Lipid A Disaccharide + UDP  (cytosol)
   Genes: EC2850750_RS01980 or WP_000139654.1

30. Tetraacyldisaccharide 4kinase, EC 2.7.1.130
   ATP + Lipid A Disaccharide -> ADP + proton + 2,3,23-Tetrakis(beta-hydroxymyristoyl)-D-glucosaminyl-1,6-beta-D-glucosamine 1,4-bisphosphate  (cytosol)
   Genes: WP_000570540.1 or EC2850750_RS06225

31. UDP-sugar hydrolase, EC 3.6.1.45
   Water + UDP-2,3-bis(3-hydroxytetradecanoyl)glucosamine -> 2 proton + 2,3-Bis(3-hydroxytetradecanoyl)-beta-D-glucosaminyl 1-phosphate + UMP  (cytosol)
   Genes: EC2850750_RS03945 or WP_001713960.1

Genes: EC2850750_RS21655, WP_001708341.1, EC2850750_RS11995, EC2850750_RS06965, EC2850750_RS14470, WP_001714044.1, WP_001387989.1, EC2850750_RS21705, EC2850750_RS21680, WP_000810500.1, EC2850750_RS02085, WP_001388000.1, EC2850750_RS21700, EC2850750_RS21685, EC2850750_RS21665, EC2850750_RS21660, EC2850750_RS21710, WP_000011596.1, EC2850750_RS06240, EC2850750_RS09590, EC2850750_RS01945, WP_000922446.1, EC2850750_RS19580, EC2850750_RS08025, EC2850750_RS01980, WP_000139654.1, WP_000570540.1, EC2850750_RS06225, EC2850750_RS01965, WP_000595482.1, EC2850750_RS01555, EC2850750_RS03945, WP_001713960.1